One subsystem of iGC535 (cristalzucsd/Nitrosomonaseuropaea), a genome-scale metabolic model of an organism or community that the file does not name: 9 reactions and 6 genes.
The model file names no subsystems; reactions are grouped by the subsystem or pathway that their identifiers have in BiGG, VMH, KEGG or MetaCyc, so a group may be only a fragment of its pathway.

1. Murein D,D-carboxypeptidase (murein5p3p) (periplasm), EC 3.4.16.4
   H2O + Two linked disacharide pentapeptide and tripeptide murein units (uncrosslinked, middle of chain) → D-Alanine + Two linked disacharide tetrapeptide and tripeptide murein units (uncrosslinked, middle of chain)  (periplasm)
   Genes: ALW85_RS00285 or ALW85_RS07765 or ALW85_RS10770

2. Murein polymerizing transglycosylase
   2 Undecaprenyl-diphospho-N-acetylmuramoyl-(N-acetylglucosamine)-L-ala-D-glu-meso-2,6-diaminopimeloyl-D-ala-D-ala [cytosol] → 2 H+ [cytosol] + Two linked disacharide pentapeptide murein units (uncrosslinked, middle of chain) [periplasm] + 2 Undecaprenyl diphosphate [cytosol]
   Genes: ALW85_RS08500 or ALW85_RS12085

3. Murein crosslinking transpeptidase 1A:(A2pm->D-ala) (periplasm)
   Two linked disacharide pentapeptide murein units (uncrosslinked, middle of chain) → D-Alanine + Two disacharide linked murein units, pentapeptide crosslinked tetrapeptide (A2pm->D-ala) (middle of chain)  (periplasm)
   Genes: ALW85_RS10770 or ALW85_RS12085 or ALW85_RS08500 or ALW85_RS05140

4. Murein D,D-carboxypeptidase (murein5px4p) (periplasm), EC 3.4.16.4
   H2O + Two disacharide linked murein units, pentapeptide crosslinked tetrapeptide (A2pm->D-ala) (middle of chain) → D-Alanine + Two disacharide linked murein units, tetrapeptide corsslinked tetrapeptide (A2pm->D-ala) (middle of chain)  (periplasm)
   Genes: ALW85_RS00285 or ALW85_RS07765 or ALW85_RS10770

5. Murein D,D-carboxypeptidase (murein5p5p) (periplasm), EC 3.4.16.4
   H2O + Two linked disacharide pentapeptide murein units (uncrosslinked, middle of chain) → D-Alanine + Two linked disacharide pentapeptide and tetrapeptide murein units (uncrosslinked, middle of chain)  (periplasm)
   Genes: ALW85_RS00285 or ALW85_RS07765 or ALW85_RS10770

6. Murein D,D-carboxypeptidase (murein5p4p) (periplasm), EC 3.4.16.4
   H2O + Two linked disacharide pentapeptide and tetrapeptide murein units (uncrosslinked, middle of chain) → D-Alanine + Two linked disacharide tetrapeptide murein units (uncrosslinked, middle of chain)  (periplasm)
   Genes: ALW85_RS00285 or ALW85_RS07765 or ALW85_RS10770

7. Murein polymerizing transglycosylase 2 (three linked units)
   Two linked disacharide pentapeptide murein units (uncrosslinked, middle of chain) [periplasm] + Undecaprenyl-diphospho-N-acetylmuramoyl-(N-acetylglucosamine)-L-ala-D-glu-meso-2,6-diaminopimeloyl-D-ala-D-ala [cytosol] → H+ [cytosol] + Three linked disacharide pentapeptide murein units (uncrosslinked, middle of chain) [periplasm] + Undecaprenyl diphosphate [cytosol]
   Genes: ALW85_RS12085 or ALW85_RS08500

8. Murein crosslinking transpeptidase 1A:(A2pm->D-ala) (periplasm)
   Three linked disacharide pentapeptide murein units (uncrosslinked, middle of chain) → 2 D-Alanine + Three disacharide linked murein units (pentapeptide crosslinked tetrapeptide (A2pm->D-ala) tetrapeptide corsslinked tetrapeptide (A2pm->D-ala)) (middle of chain)  (periplasm)
   Genes: ALW85_RS05140 or ALW85_RS08500 or ALW85_RS12085 or ALW85_RS10770

9. Murein D,D-carboxypeptidase (murein5px4px4p) (periplasm), EC 3.4.16.4
   H2O + Three disacharide linked murein units (pentapeptide crosslinked tetrapeptide (A2pm->D-ala) tetrapeptide corsslinked tetrapeptide (A2pm->D-ala)) (middle of chain) → D-Alanine + Three disacharide linked murein units (tetrapeptide crosslinked tetrapeptide (A2pm->D-ala) & tetrapeptide corsslinked tetrapeptide (A2pm->D-ala)) (middle of chain)  (periplasm)
   Genes: ALW85_RS00285 or ALW85_RS07765 or ALW85_RS10770

Subsystem: Murein Biosynthesis